Staphylococcus_aureus_subsp._aureus_N315_GCF_000009645.1 (wupeng1998/PEAR): Drug metabolism - other enzymes
Organism: Staphylococcus aureus subsp. aureus N315
4 reactions and 4 genes.
The model file names no subsystems; reactions are grouped by the subsystem or pathway that their identifiers have in BiGG, VMH, KEGG or MetaCyc, so a group may be only a fragment of its pathway.

1. 5'-deoxy-5-fluorocytidine aminohydrolase (R08221)
   5'-Deoxy-5-fluorocytidine + H2O => 5'-Deoxy-5-fluorouridine, Doxifluridine + Ammonium  (cytosol)
   Genes: WP_000121875.1

2. ATP:5-fluorouridine 5'-phosphotransferase (R08232)
   5-Fluorouridine + ATP => 5-Fluorouridine monophosphate + ADP  (cytosol)
   Genes: WP_000648617.1 or WP_000648617.1

3. ATP:5-fluorodeoxyuridine 5'-phosphotransferase (R08233)
   5-Fluorodeoxyuridine, Floxuridine + ATP => 5-Fluorodeoxyuridine monophosphate + ADP  (cytosol)
   Genes: WP_000273358.1

4. inosine triphosphate pyrophosphatase (R08243)
   6-Mercaptopurine ribonucleoside triphosphate, 6-Thioinosine-5'-triphosphate + H2O => 6-Thioinosine-5'-monophosphate + Diphosphate  (cytosol)
   Genes: WP_000659319.1

Genes: WP_000121875.1, WP_000648617.1, WP_000273358.1, WP_000659319.1